iMM_madrid (HelikarLab/COMO): Pyrimidine catabolism
Organism: Mus musculus
34 reactions and 29 genes.

1. D-3-Amino-isobutanoate:pyruvate aminotransferase, mitochondrial, EC 2.6.1.40
   Pyruvate + D-3-Amino-Isobutanoate <-> 2-Methyl-3-Oxopropanoate + L-Alanine  (mitochondrion)
   Genes: Agxt2

2. (R)-3-Amino-2-methylpropanoate:2-oxoglutarate aminotransferase EC:2.6.1.22
   2-Oxoglutarate + D-3-Amino-Isobutanoate <-> 2-Methyl-3-Oxopropanoate + L-Glutamate  (mitochondrion)
   Genes: Abat

3. Dihydropyrimidinase (5,6-dihydrouracil), EC 3.5.2.2
   Water + 5,6-Dihydrouracil -> Proton + N-Carbamoyl-Beta-Alaninate  (cytosol)
   Genes: Dpys or Dpysl3 or Dpysl2

4. B-ureidopropionase, EC 3.5.1.6
   Water + 2 Proton + N-Carbamoyl-Beta-Alaninate -> Ammonium + Carbon Dioxide + Beta-Alanine  (cytosol)
   Genes: Upb1

5. Dihydrouracil dehydrogenase (NADP), EC 1.3.1.2
   Nicotinamide Adenine Dinucleotide Phosphate + 5,6-Dihydrouracil <-> Proton + Nicotinamide Adenine Dinucleotide Phosphate - Reduced + Uracil  (cytosol)
   Genes: Dpyd

6. Pyrimidine-nucleoside phosphorylase (uracil), EC 2.4.2.2, 2.4.2.3
   Orthophosphate + Uridine <-> Uracil + Alpha-D-Ribose 1-Phosphate  (cytosol)
   Genes: Upp1 or Upp2

7. 5'-nucleotidase (UMP), lysosome, EC 3.1.3.5
   Water + Uridine-5'-Monophosphate -> Orthophosphate + Uridine  (lysosome)
   Genes: Acp2 or Acp3 or Acp6 or Acp5

8. 5'-nucleotidase (CMP), lysosome, EC 3.1.3.5, 3.1.3.91
   Water + Cytidine 5'-Monophosphate -> Cytidine + Orthophosphate  (lysosome)
   Genes: Acp2 or Acp3 or Acp6 or Acp5

9. 5'-nucleotidase (dTMP), lysosomal, EC 3.1.3.35, 3.1.3.5, 3.1.3.89
   Water + Deoxythymidine-5'-Phosphate -> Orthophosphate + Thymidine  (lysosome)
   Genes: Acp2 or Acp3 or Acp6 or Acp5

10. CTP diphosphohydrolase Pyrimidine metabolism EC:3.6.1.5, EC 3.6.1.15
   Water + Cytidine-5'-Triphosphate <-> Proton + Orthophosphate + Cytidine-5'-DIphosphate  (extracellular space)
   Genes: Entpd1 or Entpd3 or Entpd8

11. CDP diphosphohydrolase Pyrimidine metabolism EC:3.6.1.5, EC 3.6.1.6
   Water + Cytidine-5'-DIphosphate <-> Proton + Orthophosphate + Cytidine 5'-Monophosphate  (extracellular space)
   Genes: Entpd1 or Entpd3 or Entpd8

12. Uridine triphosphate pyrophosphohydrolase Pyrimidine metabolism EC:3.6.1.19, EC 3.6.1.8, 3.6.1.9
   Water + Uridine-5'-TrIphosphate -> Proton + Uridine-5'-Monophosphate + Diphosphate  (extracellular space)
   Genes: Itpa

13. Dihydrouracil dehydrogenase (NAD), EC 1.3.1.1
   Nicotinamide Adenine Dinucleotide + 5,6-Dihydrouracil -> Proton + Nicotinamide Adenine Dinucleotide - Reduced + Uracil  (cytosol)

14. 5,6-Dihydrothymine:NAD+ oxidoreductase Pyrimidine metabolism EC:1.3.1.1
   Proton + Nicotinamide Adenine Dinucleotide - Reduced + Thymine -> Nicotinamide Adenine Dinucleotide + 5,6-Dihydrothymine  (mitochondrion)

15. 2-Deoxyguanosine 5-triphosphate pyrophosphohydrolase Purine metabolism EC:3.6.1.19, EC 3.6.1.-, 3.6.1.9
   Water + Deoxyguanosine-5'-Triphosphate <-> Proton + Dgmp + Diphosphate  (extracellular space)
   Genes: Itpa

16. DTTP nucleotidohydrolase Pyrimidine metabolism EC:3.6.1.39, EC 3.6.1.5
   Water + Deoxythymidine-5'-Triphosphate <-> Proton + Orthophosphate + Deoxythymidine-5'-Diphosphate  (extracellular space)
   Genes: Entpd1 or Entpd3 or Entpd8

17. DTDP diphosphohydrolase Pyrimidine metabolism EC:3.6.1.5
   Water + Deoxythymidine-5'-Diphosphate <-> Proton + Orthophosphate + Deoxythymidine-5'-Phosphate  (extracellular space)
   Genes: Entpd1 or Entpd3 or Entpd8

18. DUTP diphosphatase, EC 3.6.1.-, 3.6.1.23, 3.6.1.9
   Water + Deoxyuridine-5'-Triphosphate -> Proton + Diphosphate + Deoxyuridine-5'-Monophosphate  (cytosol)

19. 5'-nucleotidase (dUMP), EC 3.1.3.5, 3.1.3.89
   Water + Deoxyuridine-5'-Monophosphate -> Orthophosphate + Deoxyuridine  (cytosol)
   Genes: Nt5c or Nt5c3

20. DCMP deaminase, EC 3.5.4.12
   Water + Proton + Deoxycytidylic Acid <-> Ammonium + Deoxyuridine-5'-Monophosphate  (cytosol)
   Genes: Dctd

21. 5'-nucleotidase (UMP), EC 3.1.3.5
   Water + Uridine-5'-Monophosphate -> Orthophosphate + Uridine  (cytosol)
   Genes: Nt5c3

22. 5'-nucleotidase (CMP), EC 3.1.3.5, 3.1.3.91
   Water + Cytidine 5'-Monophosphate -> Orthophosphate + Cytidine  (cytosol)
   Genes: Nt5c3 or Nt5c2 or Nt5c1a or Nt5c or Nt5e or Nt5c1b

23. Cytidine deaminase, EC 3.5.4.5
   Water + Proton + Cytidine -> Ammonium + Uridine  (cytosol)
   Genes: Cda or Aicda

24. 5'-nucleotidase (dTMP), EC 3.1.3.35, 3.1.3.5, 3.1.3.89
   Water + Deoxythymidine-5'-Phosphate -> Orthophosphate + Thymidine  (cytosol)
   Genes: Nt5c or Nt5c2 or Nt5c1a or Nt5c3 or Nt5e or Nt5c1b

25. Thymidine phosphorylase, EC 2.4.2.2, 2.4.2.4
   Orthophosphate + Thymidine <-> 2-Deoxy-D-Ribose 1-Phosphate + Thymine  (cytosol)
   Genes: Tymp

26. 2-deoxy-D-ribose 1-phosphate phosphorylase
   Water + 2-Deoxy-D-Ribose 1-Phosphate -> Orthophosphate + 2-Deoxy-D-Ribose  (cytosol)

27. Dihydrothymin dehydrogenase (NADP), EC 1.3.1.2
   Nicotinamide Adenine Dinucleotide Phosphate + 5,6-Dihydrothymine <-> Proton + Nicotinamide Adenine Dinucleotide Phosphate - Reduced + Thymine  (cytosol)
   Genes: Dpyd

28. 5,6-Dihydrothymine:NAD+ oxidoreductase Pyrimidine metabolism EC:1.3.1.1
   Proton + Nicotinamide Adenine Dinucleotide - Reduced + Thymine -> Nicotinamide Adenine Dinucleotide + 5,6-Dihydrothymine  (cytosol)

29. Dihydropyrimidinase (dihydrothymine), EC 3.5.2.2
   Water + 5,6-Dihydrothymine -> Proton + 3-Ureidoisobutyrate  (cytosol)
   Genes: Dpys

30. Beta-ureidopropionase (D-3-amino-isobutanoate forming)
   Water + 2 Proton + 3-Ureidoisobutyrate -> Ammonium + Carbon Dioxide + D-3-Amino-Isobutanoate  (cytosol)
   Genes: Upb1

31. Cytosine deaminase, EC 3.5.4.1
   Water + Proton + Cytosine -> Ammonium + Uracil  (cytosol)

32. Deoxycytidine deaminase, EC 3.5.4.5
   Water + Proton + Deoxycytidine -> Ammonium + Deoxyuridine  (cytosol)
   Genes: Cda or Aicda

33. Deoxycytidine kinase, EC 2.7.1.145, 2.7.1.213, 2.7.1.74
   Adenosine Triphosphate + Deoxycytidine -> Adenosine Diphosphate + Proton + Deoxycytidylic Acid  (cytosol)
   Genes: Dck

34. 5'-nucleotidase (dCMP), EC 3.1.3.5, 3.1.3.89
   Water + Deoxycytidylic Acid -> Orthophosphate + Deoxycytidine  (cytosol)
   Genes: Nt5c1b or Nt5c or Guca1a or Nt5c1a or Nt5c3 or Nt5e

Genes: Upb1, Cda, Aicda, Agxt2, Dpys, Dpysl3, Dpysl2, Dpyd, Acp2, Acp3, Acp6, Acp5, Upp1, Upp2, Tymp, Entpd1, Entpd3, Entpd8, Itpa, Dck, Abat, Nt5c, Nt5c3, Nt5c2, Nt5c1a, Nt5e, Nt5c1b, Guca1a, Dctd